Cardiolipin Biosynthesis CL(10:0/a-15:0/a-17:0/i-17:0) (SMP0179758, PW181450)

Organism: Homo sapiens
Category: Metabolic

Description:
Cardiolipin (CL) is an important component of the inner mitochondrial membrane where it constitutes about 20% of the total lipid composition. It is essential for the optimal function of numerous enzymes that are involved in mitochondrial energy metabolism (Wikipedia). Cardiolipin biosynthesis occurs mainly in the mitochondria, but there also exists an alternative synthesis route for CDP-diacylglycerol that takes place in the endoplasmic reticulum. This second route may supplement this pathway. All membrane-localized enzymes are coloured dark green in the image. First, dihydroxyacetone phosphate (or glycerone phosphate) from glycolysis is used by the cytosolic enzyme glycerol-3-phosphate dehydrogenase [NAD(+)] to synthesize sn-glycerol 3-phosphate. Second, the mitochondrial outer membrane enzyme glycerol-3-phosphate acyltransferase esterifies an acyl-group to the sn-1 position of sn-glycerol 3-phosphate to form 1-acyl-sn-glycerol 3-phosphate (lysophosphatidic acid or LPA). Third, the enzyme 1-acyl-sn-glycerol-3-phosphate acyltransferase converts LPA into phosphatidic acid (PA or 1,2-diacyl-sn-glycerol 3-phosphate) by esterifying an acyl-group to the sn-2 position of the glycerol backbone. PA is then transferred to the inner mitochondrial membrane to continue cardiolipin synthesis. Fourth, magnesium-dependent phosphatidate cytidylyltransferase catalyzes the conversion of PA into CDP-diacylglycerol. Fifth, CDP-diacylglycerol--glycerol-3-phosphate 3-phosphatidyltransferase synthesizes phosphatidylglycerophosphate (PGP). Sixth, phosphatidylglycerophosphatase and protein-tyrosine phosphatase dephosphorylates PGP to form phosphatidylglycerol (PG). Last, cardiolipin synthase catalyzes the synthesis of cardiolipin by transferring a phosphatidyl group from a second CDP-diacylglycerol to PG. It requires a divalent metal cation cofactor.

Proteins:
Glycerol-3-phosphate dehydrogenase [NAD(+)], cytoplasmic (GPD1, P21695); 1-Acyl-sn-glycerol-3-phosphate acyltransferase epsilon (AGPAT5, Q9NUQ2); Phosphatidate cytidylyltransferase 2 (CDS2, O95674); CDP-diacylglycerol--glycerol-3-phosphate 3-phosphatidyltransferase, mitochondrial (PGS1, Q32NB8); Phosphatidylglycerophosphatase and protein-tyrosine phosphatase 1 (PTPMT1, Q8WUK0); Cardiolipin synthase (CRLS1, Q9UJA2); Glycerol-3-phosphate acyltransferase

Genes in the diagram:
GPAM

Metabolites:
Anteisopentadecanoyl-CoA; CDP-DG(a-17:0/i-17:0); Coenzyme A; Cytidine monophosphate; Cytidine triphosphate; Decanoyl-CoA; Dihydroxyacetone phosphate; Glycerol 3-phosphate; Hydrogen Ion; LysoPA(10:0/0:0); NAD; NADH; PA(10:0/a-15:0); PG(16:0/16:0); Phosphate; Pyrophosphate; Water

Reactions among these elements:
1. Dihydroxyacetone phosphate + NADH => Glycerol 3-phosphate + NAD; catalysed by Glycerol-3-phosphate dehydrogenase [NAD(+)], cytoplasmic (GPD1)
2. Decanoyl-CoA + Glycerol 3-phosphate => Coenzyme A + LysoPA(10:0/0:0); catalysed by Glycerol-3-phosphate acyltransferase (GPAM), glycerol-3-phosphate acyltransferase
3. LysoPA(10:0/0:0) + Anteisopentadecanoyl-CoA => Coenzyme A + PA(10:0/a-15:0); catalysed by 1-Acyl-sn-glycerol-3-phosphate acyltransferase epsilon

References:
PMID 16678169, PMID 21173190, PMID 22409430, PMID 18238778, PMID 16460752, PMID 24549054, PMID 7772607, PMID 14702039, PMID 17974005